1639.993 (emmamglass/PATHGENN): Limonene and pinene degradation
Organism: Listeria monocytogenes
6 reactions and 5 genes.
The model file names no subsystems; reactions are grouped by the subsystem or pathway that their identifiers have in BiGG, VMH, KEGG or MetaCyc, so a group may be only a fragment of its pathway.
The model names genes by KEGG entries, such as lmoi:VV02_16325. These are probably homologs, not this organism's own genes.

1. Perillyl-alcohol:NAD+ oxidoreductase (rxn02772_c), EC 1.1.1.144
   NAD + Perillyl alcohol ⇌ Perillaldehyde + NADH + H+  (cytosol)
   Genes: ag:AAC25032

2. 4-isopropenyl-7-methyloxepan-2-one lactonohydrolase (rxn14136_c), EC 3.1.1.83
   (4S,7R)-4-Isopropenyl-7-methyl-2-oxo-oxepanone + H2O → (3S)-6-Hydroxy-3-isopropenyl-heptanoate + H+  (cytosol)
   Genes: lmoi:VV02_16325 or dal:Dalk_2056 or brc:BCCGELA001_30945

3. limonene,NADPH:oxygen oxidoreductase (rxn16230_c), EC 1.14.13.107
   (+)-Limonene + NADPH + O2 + H+ → Limonene oxide + H2O + NADP  (cytosol)
   Genes: thaa:CFI11_01855

4. (S)-limonene,NADH:oxygen oxidoreductase (rxn16222_c), EC 1.14.13.107
   NADH + O2 + H+ + Limonene → (4S)-Limonene-1,2-epoxide + H2O + NAD  (cytosol)
   Genes: thaa:CFI11_01855

5. Limonene 1,2-Monooxygenase (rxn04264_c), EC 1.14.13.107
   NADH + O2 + H+ + (+)-Limonene → H2O + NAD + Limonene oxide  (cytosol)
   Genes: thaa:CFI11_01855

6. (S)-limonene,NADPH:oxygen oxidoreductase (rxn16226_c), EC 1.14.13.107
   NADPH + O2 + H+ + Limonene → H2O + NADP + (4S)-Limonene-1,2-epoxide  (cytosol)
   Genes: thaa:CFI11_01855

Genes: ag:AAC25032, lmoi:VV02_16325, dal:Dalk_2056, brc:BCCGELA001_30945, thaa:CFI11_01855